Methylglyoxal Metabolism in an organism or community that the file does not name
Subsystem of bin_37_operams (gzampieri/coco_paper), a genome-scale metabolic model of an organism or community that the file does not name. It holds 3 reactions and 2 genes.
The model file names no subsystems; reactions are grouped by the subsystem or pathway that their identifiers have in BiGG, VMH, KEGG or MetaCyc, so a group may be only a fragment of its pathway.

1. Methylglyoxal synthase (MGSA), EC 4.2.3.3
   Dihydroxyacetone phosphate => Methylglyoxal + Phosphate  (cytosol)
   Genes: none (spontaneous)

2. Lactoylglutathione lyase (LGTHL), EC 4.4.1.5
   Reduced glutathione + Methylglyoxal => (R)-S-Lactoylglutathione  (cytosol)
   Genes: bin_37_operams__4_193

3. Hydroxyacylglutathione hydrolase (GLYOX), EC 3.1.2.6
   H2O + (R)-S-Lactoylglutathione => Reduced glutathione + H+ + D-Lactate  (cytosol)
   Genes: bin_37_operams__7_100